Inorganic Ion Transport and Metabolism in an organism or community that the file does not name
Subsystem of SRR9274845.asm1 (Gibbons-Lab/2021_microbiome_course_data), a genome-scale metabolic model of an organism or community that the file does not name. It holds 50 reactions and 48 genes.
The model file names no subsystems; reactions are grouped by the subsystem or pathway that their identifiers have in BiGG, VMH, KEGG or MetaCyc, so a group may be only a fragment of its pathway.

reaction | equation | compartment | EC | gene rule | PMID
CAt6pp: Calcium / sodium antiporter (1:1) | Calcium [cytosol] + Sodium [periplasm] <=> Calcium [periplasm] + Sodium [cytosol] | several | - | k141_27_50 | -
CLt3_2pp: Chloride transport out via proton antiport (2:1) (periplasm) | 2 Chloride [cytosol] + H+ [periplasm] => 2 Chloride [periplasm] + H+ [cytosol] | several | - | k141_21_62 or k141_77_166 | -
CU2abcpp: Copper (Cu+2) ABC transporter (periplasm) | ATP [cytosol] + Copper [cytosol] + H2O [cytosol] => ADP [cytosol] + Copper [periplasm] + H+ [cytosol] + Phosphate [cytosol] | several | 3.6.3.4 | k141_19_20 or k141_29_71 | -
FE3DCITabcpp: Iron transport from ferric-dicitrate via ABC system (periplasm) | ATP [cytosol] + Fe(III)dicitrate [periplasm] + H2O [cytosol] => ADP [cytosol] + 2 Citrate [cytosol] + Iron (Fe3+) [cytosol] + H+ [cytosol] + Phosphate [cytosol] | several | - | k141_4_277 or k141_78_7 or (k141_57_41 and k141_78_6 and k141_78_7) | -
FE3abcpp: Iron (III) transport via ABC system (periplasm to cytoplasm) | ATP [cytosol] + Iron (Fe3+) [periplasm] + H2O [cytosol] => ADP [cytosol] + Iron (Fe3+) [cytosol] + H+ [cytosol] + Phosphate [cytosol] | several | 3.6.3.30 | k141_107_12 or (k141_107_12 and k141_128_19) | -
FEENTERabcpp: Fe-enterobactin transport via ABC system (periplasm) | ATP [cytosol] + Fe-enterobactin [periplasm] + H2O [cytosol] => ADP [cytosol] + Fe-enterobactin [cytosol] + H+ [cytosol] + Phosphate [cytosol] | several | 3.6.3.34 | (k141_57_41 and k141_78_7) or (k141_57_41 and k141_78_6 and k141_78_7) | -
FEENTERR2: Fe-enterobactin reduction (Fe(III)-unloading) | 2 Fe-enterobactin + Reduced FMN => 2 Enterochelin + 2 Fe2+ + FMN C17H19N4O9P + 2 H+ | cytosol | - | - | -
FE2t3pp: Iron (Fe+2) transport out via proton antiport (periplasm) | Fe2+ [cytosol] + H+ [periplasm] => Fe2+ [periplasm] + H+ [cytosol] | several | - | k141_4_204 | -
FE2abcpp: Iron (II) transport via ABC system (periplasm) | ATP [cytosol] + Fe2+ [periplasm] + H2O [cytosol] => ADP [cytosol] + Fe2+ [cytosol] + H+ [cytosol] + Phosphate [cytosol] | several | - | k141_128_71 | -
FE2t2pp: Iron (II) transport in via proton symport (periplasm) | Fe2+ [periplasm] + H+ [periplasm] => Fe2+ [cytosol] + H+ [cytosol] | several | - | k141_86_16 | -
FEENTERtex: Enterochelin transport (secretion periplasm) | Enterochelin [periplasm] + H+ [periplasm] => Enterochelin [extracellular space] + H+ [cytosol] | several | - | - | -
HG2abcpp: Mercury (Hg+2) ABC transporter (periplasm) | ATP [cytosol] + H2O [cytosol] + Mercury charged 2 [cytosol] => ADP [cytosol] + H+ [cytosol] + Mercury charged 2 [periplasm] + Phosphate [cytosol] | several | - | k141_19_20 | -
HG2t3pp: Mercury (Hg+2) transport out via proton antiport (periplasm) | H+ [periplasm] + Mercury charged 2 [cytosol] => H+ [cytosol] + Mercury charged 2 [periplasm] | several | - | k141_4_204 | -
MG2tpp: Magnesium (+2) transport in via diffusion | Magnesium [periplasm] => Magnesium [cytosol] | several | - | k141_112_79 or k141_134_29 | -
MG2uabcpp: Magnesium (Mg+2) ABC transporter (ubtake, periplasm) | ATP [cytosol] + H2O [cytosol] + Magnesium [periplasm] => ADP [cytosol] + H+ [cytosol] + Magnesium [cytosol] + Phosphate [cytosol] | several | 3.6.3.2 | k141_27_120 or (k141_112_79 and k141_22_22) | -
MOBDabcpp: Molybdate transport via ABC system (periplasm) | ATP [cytosol] + H2O [cytosol] + Molybdate [periplasm] => ADP [cytosol] + H+ [cytosol] + Molybdate [cytosol] + Phosphate [cytosol] | several | 3.6.3.29 | k141_107_103 or k141_128_19 or (k141_123_81 and k141_90_15) | -
NAt3_2pp: Sodium proton antiporter (H:NA is 2) (periplasm) | 2 H+ [periplasm] + Sodium [cytosol] => 2 H+ [cytosol] + Sodium [periplasm] | several | - | k141_107_59 | -
NAt3pp: Sodium transport out via proton antiport (cytoplasm to periplasm) | H+ [periplasm] + Sodium [cytosol] => H+ [cytosol] + Sodium [periplasm] | several | - | k141_54_3 or k141_74_11 or k141_91_77 | -
NH4tpp: Ammonia reversible transport (periplasm) | Ammonium [periplasm] <=> Ammonium [cytosol] | several | - | k141_107_166 (can also be spontaneous) | -
O2tpp: O2 transport via diffusion (periplasm) | O2 [periplasm] <=> O2 [cytosol] | several | - | none (spontaneous) | -
PIt2rpp: Phosphate reversible transport via symport (periplasm) | H+ [periplasm] + Phosphate [periplasm] => H+ [cytosol] + Phosphate [cytosol] | several | - | k141_134_24 | -
PItpp: Phosphate export via facillated diffusion (periplasm) | Phosphate [cytosol] => Phosphate [periplasm] | several | - | k141_82_62 | -
PIuabcpp: Phosphate transport via ABC system (uptake, periplasm) | ATP [cytosol] + H2O [cytosol] + Phosphate [periplasm] => ADP [cytosol] + H+ [cytosol] + 2 Phosphate [cytosol] | several | 3.6.3.27 | k141_107_102 and k141_107_103 and k141_107_104 | -
SALCHS4FEabcpp: Salmochelin S4 Fe III transport via ABC system periplasm | ATP [cytosol] + H2O [cytosol] + Salmochelin-S4-Fe-III [periplasm] => ADP [cytosol] + H+ [cytosol] + Phosphate [cytosol] + Salmochelin-S4-Fe-III [cytosol] | several | - | (k141_57_41 and k141_78_7) or (k141_57_41 and k141_78_6 and k141_78_7) | -
SALCHS4FER1: Salmochelin S4 Fe III reduction Fe III unloading | FADH2 + 2 Salmochelin-S4-Fe-III => FAD + 2 Fe2+ + 4 H+ + 2 Salmochelin-S4 | cytosol | - | - | -
SALCHS4tex: Salmochelin S4 transport secretion periplasm | H+ [periplasm] + Salmochelin-S4 [periplasm] => H+ [cytosol] + Salmochelin-S4 [extracellular space] | several | - | - | -
SELTt: Selenite transport via diffusion, cytosol | Selenite [extracellular space] <=> Selenite [cytosol] | several | - | - | -
SELtpp: Selenate transport via proton symport (periplasm) | 2 H+ [periplasm] + Selenate [periplasm] => 2 H+ [cytosol] + Selenate [cytosol] | several | - | k141_128_19 | -
SO4t2pp: Sulfate transport in via proton symport (periplasm to cytoplasm) | H+ [periplasm] + Sulfate [periplasm] => H+ [cytosol] + Sulfate [cytosol] | several | - | k141_4_257 | -
SULabcpp: Sulfate transport via ABC system (periplasm) | ATP [cytosol] + H2O [cytosol] + Sulfate [periplasm] => ADP [cytosol] + H+ [cytosol] + Phosphate [cytosol] + Sulfate [cytosol] | several | 3.6.3.25 | k141_107_103 or k141_128_19 or k141_22_42 or k141_58_28 or (k141_123_81 and k141_90_15) | -
TSULabcpp: Thiosulfate transport via ABC system (periplasm) | ATP [cytosol] + H2O [cytosol] + Thiosulfate [periplasm] => ADP [cytosol] + H+ [cytosol] + Phosphate [cytosol] + Thiosulfate [cytosol] | several | 3.6.3.25 | k141_128_19 or k141_58_28 or (k141_123_81 and k141_90_15) | -
CD2abcpp: Cadmium (Cd+2) ABC transporter (periplasm) | ATP [cytosol] + Cadmium [cytosol] + H2O [cytosol] => ADP [cytosol] + Cadmium [periplasm] + H+ [cytosol] + Phosphate [cytosol] | several | 3.6.3.3, 3.6.3.46 | k141_19_20 | -
CD2tpp: Cadmium (+2) transport in via permease (no H+) | Cadmium [periplasm] => Cadmium [cytosol] | several | - | - | -
CD2t3pp: Cadmium (Cd+2) transport out via proton antiport (periplasm) | Cadmium [cytosol] + H+ [periplasm] => Cadmium [periplasm] + H+ [cytosol] | several | - | k141_4_204 | -
COBALT2abcpp: Cobalt (Co+2) ABC transporter (periplasm) | ATP [cytosol] + Co2+ [cytosol] + H2O [cytosol] => ADP [cytosol] + Co2+ [periplasm] + H+ [cytosol] + Phosphate [cytosol] | several | - | k141_19_20 or (k141_131_11 and k141_4_277) | -
COBALT2tpp: Cobalt transport in via permease (no H+) | Co2+ [periplasm] => Co2+ [cytosol] | several | - | k141_134_29 | -
COBALT2t3pp: Cobalt (Co+2) transport out via proton antiport (periplasm) | Co2+ [cytosol] + H+ [periplasm] => Co2+ [periplasm] + H+ [cytosol] | several | - | k141_4_204 | -
Cobalt2abcppI: Cobalt II transport via ABC system periplasm I | ATP [cytosol] + Co2+ [periplasm] + H2O [cytosol] => ADP [cytosol] + Co2+ [cytosol] + H+ [cytosol] + Phosphate [cytosol] | several | - | k141_65_95 or (k141_131_11 and k141_4_277) | -
Kabcpp: Potassium ABC transporter (periplasm) | ATP [cytosol] + H2O [cytosol] + Potassium [periplasm] => ADP [cytosol] + H+ [cytosol] + Potassium [cytosol] + Phosphate [cytosol] | several | 3.6.3.10, 3.6.3.12 | (k141_22_38 and k141_22_39) or (k141_22_37 and k141_22_38 and k141_22_39) or (k141_22_24 and k141_22_37 and k141_22_38 and k141_22_39) | -
Kt3pp: Potassium transport out via proton antiport (periplasm) | H+ [periplasm] + Potassium [cytosol] => H+ [cytosol] + Potassium [periplasm] | several | - | k141_112_243 or k141_74_11 or k141_86_17 | -
Kt2pp: Potassium transport in via proton symport (periplasm) | H+ [periplasm] + Potassium [periplasm] => H+ [cytosol] + Potassium [cytosol] | several | - | k141_62_35 or k141_74_60 or k141_77_176 or (k141_74_60 and k141_77_177) | -
MN2t3pp: Manganese (Mn+2) transport out via proton antiport (periplasm) | H+ [periplasm] + Manganese [cytosol] => H+ [cytosol] + Manganese [periplasm] | several | - | k141_4_204 | -
MNabc_1: Manganese Mn2 transport via ABC system periplasm | ATP [cytosol] + H2O [cytosol] + Manganese [periplasm] => ADP [cytosol] + H+ [cytosol] + Manganese [cytosol] + Phosphate [cytosol] | several | 3.6.3.35 | k141_4_220 or k141_78_7 | -
NI2abcpp: Nickle (Ni+2) ABC transporter (periplasm) | ATP [cytosol] + H2O [cytosol] + Nickel [cytosol] => ADP [cytosol] + H+ [cytosol] + Nickel [periplasm] + Phosphate [cytosol] | several | 3.6.3.24 | k141_19_20 | -
NI2tpp: Nickel (+2) transport in via permease (no H+) | Nickel [periplasm] => Nickel [cytosol] | several | - | k141_134_29 | -
NI2t3pp: Nickle (Ni+2) transport out via proton antiport (periplasm) | H+ [periplasm] + Nickel [cytosol] => H+ [cytosol] + Nickel [periplasm] | several | - | k141_4_204 | -
NI2uabcpp: Nickel transport via ABC system (uptake, periplasm) | ATP [cytosol] + H2O [cytosol] + Nickel [periplasm] => ADP [cytosol] + H+ [cytosol] + Nickel [cytosol] + Phosphate [cytosol] | several | 3.6.3.24 | k141_80_42 or (k141_131_11 and k141_4_277) | -
ZN2abcpp: Zinc (Zn+2) ABC transporter, efflux (periplasm) | ATP [cytosol] + H2O [cytosol] + Zinc [cytosol] => ADP [cytosol] + H+ [cytosol] + Phosphate [cytosol] + Zinc [periplasm] | several | 3.6.3.5 | k141_19_20 | -
ZNabcpp: Zinc (Zn+2) transport via ABC system (periplasm) | ATP [cytosol] + H2O [cytosol] + Zinc [periplasm] => ADP [cytosol] + H+ [cytosol] + Phosphate [cytosol] + Zinc [cytosol] | several | 3.6.3.5 | k141_112_111 or k141_4_220 or (k141_112_111 and k141_4_220) | -
ZN2t3pp: Zinc (Zn+2) transport out via proton antiport (periplasm) | H+ [periplasm] + Zinc [cytosol] => H+ [cytosol] + Zinc [periplasm] | several | - | k141_4_204 | -